One subsystem of AGORA2 Escherichia coli 2731150, a genome-scale metabolic model of Escherichia coli 2731150, version 2.01: 15 reactions and 28 genes.

- ADP + beta-L-Aldose 1-phosphate <-> ADP-aldose + hydrogenphosphate in the cytosol. ADP:alpha-D-aldose-1-phosphate adenylyltransferase, encoded by WP_001090386.1.
- Amide + Water <-> R total + Ammonium in the cytosol. Amide hydrolase, encoded by WP_001298964.1 or EC2731150_RS24440.
- 2,3-bisphosphonato-D-glycerate(5-) + ATP + proton <-> ADP + Cyclic 2,3-bisphospho-D-glycerate + hydrogenphosphate in the cytosol. cyclic 2,3-diphosphoglycerate synthase, encoded by EC2731150_RS17425 or WP_001735626.1.
- L-arginine + Glyceraldehyde 3-phosphate <-> proton + L-N2-(2-Carboxyethyl)arginine + hydrogenphosphate in the cytosol. D-Glyceraldehyde 3-phosphate phosphatase, encoded by EC2731150_RS20160 or WP_000357259.1.
- Carbon dioxide + Water <-> proton + Bicarbonate in the cytosol. Carboxylic Acid Dissociation (EC 4.2.1.1), encoded by (WP_000658652.1 or EC2731150_RS03795 or EC2731150_RS02535) or WP_001734816.1. MetaNetX MNXR2856.
- Peptidylproline-(Omega=0) <-> Peptidylproline-(Omega=180) in the cytosol. Peptidylproline Cis-Trans-Isomerase (EC 5.2.1.8), encoded by WP_000861334.1. Rhea 16240; KEGG R04273.
- N-Substituted-Aminoacyl-tRNA + Water -> N-Substituted-Amino-Acid + tRNA in the cytosol. Aminoacyl-tRNA Aminoacylhydrolase (EC 3.1.1.29), encoded by EC2731150_RS23730. Rhea 54451; KEGG R04238.
- Peptide-2-[3-Carboxy-3-(Methylammonio)Propyl]-L-Histidine + S-Adenosyl-L-homocysteine + proton <-> Peptide-2-(3-Carboxy-3-Aminopropyl)-L-Histidine + S-Adenosyl-L-methionine in the cytosol. S-Adenosyl-L-Methionine:2- (3-Carboxy-3-Aminopropyl)-L-Histidine Methyltransferase (EC 2.1.1.98), encoded by WP_000068706.1. Rhea 36422; KEGG R04481.
- 2-Hydroxymethylnaphthalene + Nicotinamide adenine dinucleotide <-> 2-Naphthaldehyde + proton + Nicotinamide adenine dinucleotide - reduced in the cytosol. alcohol:NAD+ oxidoreductase, encoded by EC2731150_RS09035 or EC2731150_RS10260 or EC2731150_RS25970 or EC2731150_RS22360 or EC2731150_RS03730 or EC2731150_RS29440 or WP_000741518.1 or WP_001301151.1.
- 1-Hydroxymethylnaphthalene + Nicotinamide adenine dinucleotide <-> 1-Naphthaldehyde + proton + Nicotinamide adenine dinucleotide - reduced in the cytosol. alcohol:NAD+ oxidoreductase, encoded by WP_001301151.1 or WP_000741518.1 or EC2731150_RS29440 or EC2731150_RS22360 or EC2731150_RS25970 or EC2731150_RS03730 or EC2731150_RS09035 or EC2731150_RS10260.
- Nicotinamide adenine dinucleotide + Peptide diphthamide <-> proton + Nicotinamide + Peptide N-(ADP-D-ribosyl)diphthamide in the cytosol. NAD+:peptide-diphthamide N-(ADP-D-ribosyl)transferase, encoded by WP_000477811.1 or EC2731150_RS26720.
- Primary alcohol + Nicotinamide adenine dinucleotide <-> Aldehyde + proton + Nicotinamide adenine dinucleotide - reduced in the cytosol. primary_alcohol:NAD+ oxidoreductase, encoded by WP_001301151.1 or EC2731150_RS25970 or EC2731150_RS22360 or EC2731150_RS03730 or EC2731150_RS10260 or EC2731150_RS09035 or EC2731150_RS29440 or WP_000741518.1.
- [Acetyl-CoA carboxylase] phosphate + Water <-> [Acetyl-CoA carboxylase] + proton + hydrogenphosphate in the cytosol. [Acetyl-CoA carboxylase] phosphate phosphohydrolase, encoded by WP_000057871.1 or WP_000482901.1.
- Hydrogen peroxide + methanol -> formaldehyde + 2 Water in the cytosol. Peroxidase (Multiple Substrates) (EC 1.11.1.21, 1.11.1.6, 1.11.1.7), encoded by (EC2731150_RS24365 or EC2731150_RS11860) or EC2731150_RS24365. Rhea 30694; KEGG R00602; MetaNetX MNXR103159.
- Secondary alcohol + Nicotinamide adenine dinucleotide <-> proton + Ketone + Nicotinamide adenine dinucleotide - reduced in the cytosol. Secondary_alcohol:NAD+ oxidoreductase, encoded by EC2731150_RS03730 or EC2731150_RS25970 or EC2731150_RS22360 or EC2731150_RS10260 or EC2731150_RS09035 or EC2731150_RS29440 or WP_000741518.1 or WP_001301151.1.

Subsystem: Miscellaneous